One subsystem of 725.21 (emmamglass/PATHGENN), a genome-scale metabolic model of Haemophilus influenzae biotype aegyptius: 3 reactions and 1 gene.
The model file names no subsystems; reactions are grouped by the subsystem or pathway that their identifiers have in BiGG, VMH, KEGG or MetaCyc, so a group may be only a fragment of its pathway.
The model names genes by KEGG entries, such as tas:TASI_0945. These are probably homologs, not this organism's own genes.

- Trinitrotoluene + 2 NADPH + 2 H+ <-> 4-Hydroxylamino-2,6-dinitrotoluene + H2O + 2 NADP in the cytosol. rxn07804 (EC 1.-.-.-), encoded by tas:TASI_0945.
- 2 NADH + 2 H+ + Trinitrotoluene <-> H2O + 2 NAD + 4-Hydroxylamino-2,6-dinitrotoluene in the cytosol. rxn07807 (EC 1.-.-.-), encoded by tas:TASI_0945.
- 2 NADH + 2 H+ + Trinitrotoluene <-> 2-Hydroxylamino-4,6-dinitrotoluene + H2O + 2 NAD in the cytosol. rxn07832 (EC 1.-.-.-), encoded by tas:TASI_0945.

Subsystem: Nitrotoluene degradation